One subsystem of Lactobacillus composti DSM 18527 = JCM 14202 (Tjmoutinho/Lactobacillus), a genome-scale metabolic model of Agrilactobacillus composti DSM 18527 = JCM 14202: 7 reactions and 9 genes.
The model file names no subsystems; reactions are grouped by the subsystem or pathway that their identifiers have in BiGG, VMH, KEGG or MetaCyc, so a group may be only a fragment of its pathway.

1. rxn04723, EC 1.2.1.-
   H2O + NAD + 3-Methylsalicylaldehyde ⇌ NADH + 2 H+ + 3-Methylsalicylate  (cytosol)
   Genes: 1423734_._3_._peg_._2503 or 1423734_._3_._peg_._426

2. (2-naphthyl)methanol:NAD+ oxidoreductase, EC 1.1.1.1
   NAD + (2-Naphthyl)methanol ⇌ NADH + H+ + 2-Naphthaldehyde  (cytosol)
   Genes: 1423734_._3_._peg_._1586 or 1423734_._3_._peg_._1602 or 1423734_._3_._peg_._2721 or 1423734_._3_._peg_._3113 or 1423734_._3_._peg_._332 or 1423734_._3_._peg_._448 or 1423734_._3_._peg_._984

3. rxn04737, EC 1.2.1.-
   H2O + NAD + 2-Naphthaldehyde ⇌ NADH + 2 H+ + 2-Naphthoic acid  (cytosol)
   Genes: 1423734_._3_._peg_._2503 or 1423734_._3_._peg_._426

4. salicylaldehyde:NAD+ oxidoreductase, EC 1.2.1.-, 1.2.1.65
   H2O + NAD + Salicylaldehyde ⇌ NADH + 2 H+ + SALC  (cytosol)
   Genes: 1423734_._3_._peg_._2503 or 1423734_._3_._peg_._426

5. 1-hydroxymethylnaphthalene:NAD+ oxidoreductase, EC 1.1.1.1
   NAD + 1-Naphthalenemethanol ⇌ NADH + H+ + 1-Naphthaldehyde  (cytosol)
   Genes: 1423734_._3_._peg_._1586 or 1423734_._3_._peg_._1602 or 1423734_._3_._peg_._2721 or 1423734_._3_._peg_._3113 or 1423734_._3_._peg_._332 or 1423734_._3_._peg_._448 or 1423734_._3_._peg_._984

6. rxn04727, EC 1.2.1.-
   H2O + NAD + 1-Naphthaldehyde ⇌ NADH + 2 H+ + 1-Naphthoic acid  (cytosol)
   Genes: 1423734_._3_._peg_._2503 or 1423734_._3_._peg_._426

7. rxn04744, EC 1.2.1.-
   H2O + NAD + 4-Hydroxymethylsalicylaldehyde ⇌ NADH + 2 H+ + 4-Hydroxymethylsalicylate  (cytosol)
   Genes: 1423734_._3_._peg_._2503 or 1423734_._3_._peg_._426

Genes: 1423734_._3_._peg_._2503, 1423734_._3_._peg_._426, 1423734_._3_._peg_._1586, 1423734_._3_._peg_._1602, 1423734_._3_._peg_._2721, 1423734_._3_._peg_._3113, 1423734_._3_._peg_._332, 1423734_._3_._peg_._448, 1423734_._3_._peg_._984

Subsystem: Naphthalene degradation